Peptidoglycan biosynthesis in Ligilactobacillus salivarius
Subsystem of Lactobacillus salivarius strain KLA002 (Tjmoutinho/Lactobacillus), a genome-scale metabolic model of Ligilactobacillus salivarius. It holds 7 reactions and 4 genes.
The model file names no subsystems; reactions are grouped by the subsystem or pathway that their identifiers have in BiGG, VMH, KEGG or MetaCyc, so a group may be only a fragment of its pathway.

1. UDP-N-acetylmuramoyl-L-alanyl-D-glutamate:L-lysine gamma-ligase (ADP-forming), EC 6.3.2.7
   ATP + L-Lysine + UDP-N-acetylmuramoyl-L-alanyl-D-glutamate <=> ADP + Phosphate + H+ + UDP-N-acetylmuramoyl-L-alanyl-D-glutamyl-L-lysine  (cytosol)
   Genes: 1624__SBML_DOTTSBML_DOT__peg_._1393

2. Undecaprenyl-diphosphate phosphohydrolase, EC 3.6.1.27
   H2O + Bactoprenyl diphosphate => Phosphate + 2 H+ + Undecaprenylphosphate  (cytosol)

3. UDPMurAc(oyl-L-Ala-D-gamma-Glu-L-Lys-D-Ala-D-Ala):undecaprenyl-phosphate phospho-N-acetylmuramoyl-pentapeptide-transferase, EC 2.7.8.13
   Undecaprenylphosphate + UDPMurAc(oyl-L-Ala-D-gamma-Glu-L-Lys-D-Ala-D-Ala) <=> UMP + MurAc(oyl-L-Ala-D-gamma-Glu-L-Lys-D-Ala-D-Ala)-diphospho- undecaprenol  (cytosol)
   Genes: 1624__SBML_DOTTSBML_DOT__peg_._1986

4. UDP-N-acetylmuramoyl-L-alanyl-gamma-D-glutamyl-meso-2,6-diaminopimeloyl-D-alanyl-D-alanine:undecaprenyl-phosphate phospho-N-acetylmuramoyl-pentapeptide-transferase, EC 2.7.8.13
   Undecaprenylphosphate + UDP-N-acetylmuramoyl-L-alanyl-D-glutamyl-6-carboxy-L-lysyl-D-alanyl- D-alanine <=> UMP + Undecaprenyl-diphospho-N-acetylmuramoyl-L-alanyl-D-glutamyl-meso-2-6-diaminopimeloyl-D-alanyl-D-alanine  (cytosol)
   Genes: 1624__SBML_DOTTSBML_DOT__peg_._1986

5. UDP-N-acetyl-D-glucosamine:undecaprenyl-diphospho-N-acetylmuramoyl-L-alanyl-gamma-D-glutamyl-meso-2,6-diaminopimeloyl-D-alanyl-D-alanine 4-beta-N-acetylglucosaminlytransferase, EC 2.4.1.227
   UDP-N-acetylglucosamine + Undecaprenyl-diphospho-N-acetylmuramoyl-L-alanyl-D-glutamyl-meso-2-6-diaminopimeloyl-D-alanyl-D-alanine <=> UDP + Undecaprenyl-diphospho-N-acetylmuramoyl--N-acetylglucosamine-L-ala-D-glu-meso-2-6-diaminopimeloyl-D-ala-D-ala  (cytosol)
   Genes: 1624__SBML_DOTTSBML_DOT__peg_._1984

6. UDP-N-acetyl-D-glucosamine:N-acetyl-alpha-D-muramyl(oyl-L-Ala-gamma-D-Glu-L-Lys-D-Ala-D-Ala)-diphosphoundecaprenol 4-beta-N-acetylglucosaminlytransferase, EC 2.4.1.227
   UDP-N-acetylglucosamine + MurAc(oyl-L-Ala-D-gamma-Glu-L-Lys-D-Ala-D-Ala)-diphospho- undecaprenol <=> UDP + Undecaprenyl-diphospho-N-acetylmuramoyl-(N-acetylglucosamine)-L-alanyl-gamma-D-glutamyl-L-lysyl-D-alanyl-D-alanine  (cytosol)
   Genes: 1624__SBML_DOTTSBML_DOT__peg_._1984

7. Undecaprenyl-diphospho-N-acetylmuramoyl-(N-acetylglucosamine)-L-alanyl-gamma-D-glutamyl-L-lysyl-D-alanyl-D-alanine:ammonia ligase (ADP-forming), EC 6.3.5.-
   ATP + NH3 + Undecaprenyl-diphospho-N-acetylmuramoyl-(N-acetylglucosamine)-L-alanyl-gamma-D-glutamyl-L-lysyl-D-alanyl-D-alanine => ADP + Phosphate + H+ + Undecaprenyl-diphospho-N-acetylmuramoyl-(N-acetylglucosamine)-L-alanyl-D-isoglutaminyl-L-lysyl-D-alanyl-D-alanine  (cytosol)
   Genes: 1624__SBML_DOTTSBML_DOT__peg_._45